Organism: Homo sapiens
Category: Metabolic

## Description
A triglyceride (TG, triacylglycerol, TAG, or triacylglyceride) is an ester derived from glycerol and three fatty acids. Triglycerides are the main constituents of body fat in humans and other animals, as well as vegetable fat. They are also present in the blood to enable the bidirectional transference of adipose fat and blood glucose from the liver, and are a major component of human skin oils. (Wikipedia) De novo biosynthesis of triglycerides is also known as the phosphatidic acid pathway, and it is mainly associated with the liver and adipose tissue. All membrane-localized enzymes are coloured dark green in the image. First, dihydroxyacetone phosphate (or glycerone phosphate) from glycolysis is used by the cytosolic enzyme glycerol-3-phosphate dehydrogenase [NAD(+)] to synthesize sn-glycerol 3-phosphate. Second, the mitochondrial outer membrane enzyme glycerol-3-phosphate acyltransferase esterifies an acyl-group to the sn-1 position of sn-glycerol 3-phosphate to form 1-acyl-sn-glycerol 3-phosphate (lysophosphatidic acid or LPA). The next three steps are localized to the endoplasmic reticulum membrane. The enzyme 1-acyl-sn-glycerol-3-phosphate acyltransferase converts LPA into phosphatidic acid (1,2-diacyl-sn-glycerol 3-phosphate) by esterifying an acyl-group to the sn-2 position of the glycerol backbone. Next, magnesium-dependent phosphatidate phosphatase catalyzes the conversion of phosphatidic acid into diacylglycerol. Last, the enzyme diacylglycerol O-acyltransferase synthesizes triacylglycerol from diacylglycerol and a fatty acyl-CoA.

## Proteins
Glycerol-3-phosphate acyltransferase 1, mitochondrial (GPAM, Q9HCL2); Glycerol-3-phosphate dehydrogenase [NAD(+)], cytoplasmic (GPD1, P21695); 1-acyl-sn-glycerol-3-phosphate acyltransferase alpha (AGPAT1, Q99943); Diacylglycerol O-acyltransferase 1 (DGAT1, O75907); Phosphatidate phosphatase LPIN1 (LPIN1, Q14693)

## Metabolites
Coenzyme A; DG(16:1(9Z)/18:2(9Z,12Z)/0:0); Dihydroxyacetone phosphate; Eicosadienoyl-CoA; Glycerol 3-phosphate; Hydrogen Ion; LPA(16:1(9Z)/0:0); Linoleoyl-CoA; NAD; NADH; PA(16:1(9Z)/18:2(9Z,12Z)); Palmitoleyl-CoA; Phosphate; TG(16:1(9Z)/18:2(9Z,12Z)/20:2(11Z,14Z)); Water

## Steps
1. NADH + Dihydroxyacetone phosphate + Hydrogen Ion => NAD + Glycerol 3-phosphate; catalyst: Glycerol-3-phosphate dehydrogenase [NAD(+)], cytoplasmic (GPD1)
2. Palmitoleyl-CoA + Glycerol 3-phosphate => Coenzyme A + LPA(16:1(9Z)/0:0); catalyst: Glycerol-3-phosphate acyltransferase 1, mitochondrial (GPAM)
3. Linoleoyl-CoA + LPA(16:1(9Z)/0:0) => Coenzyme A + PA(16:1(9Z)/18:2(9Z,12Z)); catalyst: 1-acyl-sn-glycerol-3-phosphate acyltransferase alpha (AGPAT1)
4. PA(16:1(9Z)/18:2(9Z,12Z)) + Water => DG(16:1(9Z)/18:2(9Z,12Z)/0:0) + Phosphate; catalyst: Phosphatidate phosphatase LPIN1 (LPIN1)
5. DG(16:1(9Z)/18:2(9Z,12Z)/0:0) + Eicosadienoyl-CoA => Coenzyme A + TG(16:1(9Z)/18:2(9Z,12Z)/20:2(11Z,14Z)); catalyst: Diacylglycerol O-acyltransferase 1 (DGAT1)

## Linked pathways
Glycolysis via Dihydroxyacetone phosphate

## References
PMID 18238778, PMID 21873652, PMID 16214399, PMID 8944226, PMID 24549054, PMID 7772607, PMID 14702039, PMID 17974005

Pathway: De Novo Triacylglycerol Biosynthesis TG(16:1(9Z)/18:2(9Z,12Z)/20:2(11Z,14Z)) (SMP0032853, PW033753)